A KEGG organism pathway
Organism: Dietzia sp. DQ12-45-1b (Prokaryotes > Bacteria > Actinomycetota > Dietzia)
Genes are placed on KEGG's reference pathway by orthology. The organism may not use every step.
Only part of this genome's gene assignments is listed here.

## Interactions and regulation (reference wiring, genes placed by orthology)
- Key: -> activation, -| inhibition, => induced expression, =| repressed expression, --- binding, -+- dissociation, ..> indirect effect, -/- lost interaction, ... state change.
- Cobamide coenzyme --- GJR88_02559 [MMAA]

## Genes
- GJR88_02559: membrane ATPase/protein kinase [K07588; EC 3.6.5.-]

Name of this pathway: Cobalamin transport and metabolism - Dietzia sp. DQ12-45-1b
KEGG pathway did04980
Class: Organismal Systems > Digestive system
